One subsystem of ModelinRefCondition_sqdg184_6_9_12_15_c (bgoli/cbmpy-dev), a genome-scale metabolic model of an organism or community that the file does not name: 3 reactions.
The model file names no subsystems; reactions are grouped by the subsystem or pathway that their identifiers have in BiGG, VMH, KEGG or MetaCyc, so a group may be only a fragment of its pathway.

reaction | equation | compartment | EC | gene rule | PMID
2C-methyl-D-erythritol 2,4 cyclodiphosphate dehydratase | NADPH + 2-C-methyl-D-erythritol 2,4-cyclodiphosphate => H2O + NADP+ + 1-hydroxy-2-methyl-2-(E)-butenyl 4-diphosphate | cytosol | - | - | -
1-hydroxy-2-methyl-2-(E)-butenyl 4-diphosphate reductase (ipdp) | H+ + NADPH + 1-hydroxy-2-methyl-2-(E)-butenyl 4-diphosphate => H2O + NADP+ + Isopentenyl diphosphate | cytosol | 1.17.1.2 | - | -
1-hydroxy-2-methyl-2-(E)-butenyl 4-diphosphate reductase (dmpp) | H+ + NADPH + 1-hydroxy-2-methyl-2-(E)-butenyl 4-diphosphate => H2O + NADP+ + Dimethylallyl diphosphate | cytosol | 1.17.1.2 | - | -

Subsystem: Terpenoid backbone biosynthesis